MS_reconstructed_model.sbml (mishakula-group/BioEMMA_article): Tryptophan metabolism
Organism: an organism or community that the file does not name
3 reactions and 2 genes.
The model file names no subsystems; reactions are grouped by the subsystem or pathway that their identifiers have in BiGG, VMH, KEGG or MetaCyc, so a group may be only a fragment of its pathway.

- H2O + L-Tryptophan => NH3 + Pyruvate + indol in the cytosol. L-tryptophan indole-lyase (deaminating; pyruvate-forming) (EC 4.1.99.1), encoded by JOIDHODP_02065.
- H2O + Indole-3-acetamide => NH3 + Indoleacetate in the cytosol. Indole-3-acetamide amidohydrolase (EC 3.5.1.4), encoded by JOIDHODP_03790.
- 2-Amino-3-carboxymuconate semialdehyde => H2O + Quinolinate in the cytosol. rxn02989, no gene assigned.